One subsystem of Leptolyngbya_sp.O-77 (paromita98/RECONSTRUCTION-OF-GENOME-SCALE-METABOLIC-MODEL), a genome-scale metabolic model of an organism or community that the file does not name: 14 reactions and 16 genes.

1. carbonate hydro-lyase (carbon-dioxide-forming), EC 4.2.1.1
   H+ + H2CO3 ⇌ H2O + CO2  (cytosol)
   Genes: NZ_AP017367_1_2081807_2080590 and NZ_AP017367_1_3983200_3984381 and NZ_AP017367_1_4224293_4223769 and NZ_AP017367_1_4224978_4224391 and NZ_AP017367_1_4289057_4288458 and NZ_AP017367_1_5157428_5156220 and NZ_AP017367_1_563911_562415
   KEGG R00132, R10092; MetaNetX MNXR100482

2. (S)-malate:NAD+ oxidoreductase (decarboxylating), EC 1.1.1.38
   NAD + L-Malate → CO2 + Pyruvate + NADH  (cytosol)
   Genes: NZ_AP017367_1_4902224_4903456
   KEGG R00214; MetaNetX MNXR101446

3. ATP:pyruvate,phosphate phosphotransferase, EC 2.7.9.1
   Phosphate + Pyruvate + ATP → PPi + 2 H+ + AMP + Phosphoenolpyruvate  (cytosol)
   KEGG R00206; MetaNetX MNXR103107

4. phosphate:oxaloacetate carboxy-lyase (adding phosphate;phosphoenolpyruvate-forming), EC 4.1.1.31
   H2O + CO2 + Phosphoenolpyruvate → Phosphate + H+ + Oxaloacetate  (cytosol)
   Genes: NZ_AP017367_1_710088_713105
   KEGG R00345; MetaNetX MNXR103096

5. oxaloacetate carboxy-lyase (pyruvate-forming), EC 1.1.1.38
   H+ + Oxaloacetate → CO2 + Pyruvate  (cytosol)
   Genes: NZ_AP017367_1_4902224_4903456
   KEGG R00217; MetaNetX MNXR102097

6. L-Alanine:2-oxoglutarate aminotransferase, EC 2.6.1.2
   2-Oxoglutarate + L-Alanine ⇌ Pyruvate + L-Glutamate  (cytosol)
   Genes: NZ_AP017367_1_4654051_4652921 or NZ_AP017367_1_504182_505351
   KEGG R00258; MetaNetX MNXR95698

7. L-Aspartate:2-oxoglutarate aminotransferase, EC 2.6.1.1
   2-Oxoglutarate + L-Aspartate ⇌ L-Glutamate + Oxaloacetate  (cytosol)
   Genes: NZ_AP017367_1_1030362_1029211
   KEGG R00355; MetaNetX MNXR96079

8. L-Phenylalanine:2-oxoglutarate aminotransferase, EC 2.6.1.1, 2.6.1.57, 2.6.1.27
   2-Oxoglutarate + L-Phenylalanine ⇌ L-Glutamate + Phenylpyruvate  (cytosol)
   Genes: NZ_AP017367_1_1030362_1029211 or NZ_AP017367_1_4654066_4652891 or NZ_AP017367_1_504158_505339
   MetaNetX MNXR102631

9. L-Tyrosine:2-oxoglutarate aminotransferase, EC 2.6.1.1
   2-Oxoglutarate + L-Tyrosine ⇌ L-Glutamate + p-hydroxyphenylpyruvate  (cytosol)
   Genes: NZ_AP017367_1_1030362_1029211 or NZ_AP017367_1_4654066_4652891 or NZ_AP017367_1_504158_505339
   KEGG R00734; MetaNetX MNXR105000

10. L-Cysteine:2-oxoglutarate aminotransferase, EC 2.6.1.1
   2-Oxoglutarate + L-Cysteine ⇌ L-Glutamate + Mercaptopyruvate  (cytosol)
   Genes: NZ_AP017367_1_1030362_1029211 or NZ_AP017367_1_2435402_2436535
   KEGG R00895, R00896; MetaNetX MNXR96990

11. L-Cysteate:2-oxoglutarate aminotransferase, EC 2.6.1.1
   2-Oxoglutarate + L-Cysteate ⇌ L-Glutamate + 3-Sulfopyruvate  (cytosol)
   Genes: NZ_AP017367_1_1030362_1029211
   KEGG R02433; MetaNetX MNXR95161

12. 3-Sulfino-L-alanine:2-oxoglutarate aminotransferase, EC 2.6.1.1
   2-Oxoglutarate + 3-Sulfinoalanine ⇌ L-Glutamate + 3-Sulfinopyruvate  (cytosol)
   Genes: NZ_AP017367_1_1030362_1029211
   KEGG R02619; MetaNetX MNXR107620

13. L-erythro-4-Hydroxyglutamate:2-oxoglutarate aminotransferase, EC 2.6.1.1
   2-Oxoglutarate + (2S,4R)-2-amino-4-hydroxypentanedioate ⇌ L-Glutamate + (2R)-2-hydroxy-4-oxopentanedioate  (cytosol)
   Genes: NZ_AP017367_1_1030362_1029211

14. (S)-malate:NAD+ oxidoreductase, EC 1.1.1.37
   NAD + L-Malate ⇌ H+ + NADH + Oxaloacetate  (cytosol)
   Genes: NZ_AP017367_1_4465484_4464633
   KEGG R00342; MetaNetX MNXR101439

Genes: NZ_AP017367_1_2081807_2080590, NZ_AP017367_1_3983200_3984381, NZ_AP017367_1_4224293_4223769, NZ_AP017367_1_4224978_4224391, NZ_AP017367_1_4289057_4288458, NZ_AP017367_1_5157428_5156220, NZ_AP017367_1_563911_562415, NZ_AP017367_1_4902224_4903456, NZ_AP017367_1_4654051_4652921, NZ_AP017367_1_504182_505351, NZ_AP017367_1_4465484_4464633, NZ_AP017367_1_710088_713105, NZ_AP017367_1_1030362_1029211, NZ_AP017367_1_4654066_4652891, NZ_AP017367_1_504158_505339, NZ_AP017367_1_2435402_2436535

Subsystem: C4 photosynthetic carbon assimilation cycle, NAD-ME type